One subsystem of Lactobacillus delbrueckii subsp. lactis DSM 20072 (Tjmoutinho/Lactobacillus), a genome-scale metabolic model of Lactobacillus delbrueckii subsp. lactis DSM 20072: 6 reactions and 1 gene.
The model file names no subsystems; reactions are grouped by the subsystem or pathway that their identifiers have in BiGG, VMH, KEGG or MetaCyc, so a group may be only a fragment of its pathway.

reaction | equation | compartment | EC | gene rule | PMID
hydroxycinnamoyl-CoA:anthocyanidin 3,5-diglucoside 5-O-glucoside-6'''-O-hydroxycinnamoyltransferase | 4-Coumaroyl-CoA + Pelargonin ⇌ CoA + Pelargonidin 3-O-beta-D-glucoside 5-O-(6-coumaroyl-beta-D-glucoside) | cytosol | 2.3.1.153 | 888027_._8_._peg_._633 | -
hydroxycinnamoyl-CoA:anthocyanidin 3,5-diglucoside 5-O-glucoside-6'''-O-hydroxycinnamoyltransferase | Caffeoyl-CoA + Cyanin ⇌ CoA + Cyanidin 3-glucoside 5-caffeoylglucoside | cytosol | 2.3.1.153 | 888027_._8_._peg_._633 | -
hydroxycinnamoyl-CoA:anthocyanidin 3,5-diglucoside 5-O-glucoside-6'''-O-hydroxycinnamoyltransferase | Caffeoyl-CoA + Delphin ⇌ CoA + Delphinidin 3-glucoside 5-caffoyl-glucoside | cytosol | 2.3.1.153 | 888027_._8_._peg_._633 | -
hydroxycinnamoyl-CoA:anthocyanidin 3,5-diglucoside 5-O-glucoside-6'''-O-hydroxycinnamoyltransferase | 4-Coumaroyl-CoA + Delphin ⇌ CoA + Delphinidin 3-O-beta-D-glucoside 5-O-(6-coumaroyl-beta-D-glucoside) | cytosol | 2.3.1.153 | 888027_._8_._peg_._633 | -
hydroxycinnamoyl-CoA:anthocyanidin 3,5-diglucoside 5-O-glucoside-6'''-O-hydroxycinnamoyltransferase | Caffeoyl-CoA + Pelargonin ⇌ CoA + Pelargonidin 3-glucoside 5-caffeoylglucoside | cytosol | 2.3.1.153 | 888027_._8_._peg_._633 | -
hydroxycinnamoyl-CoA:anthocyanidin 3,5-diglucoside 5-O-glucoside-6'''-O-hydroxycinnamoyltransferase | 4-Coumaroyl-CoA + Cyanin ⇌ CoA + Cyanidin 3-O-beta-D-glucoside 5-O-(6-coumaroyl-beta-D-glucoside) | cytosol | 2.3.1.153 | 888027_._8_._peg_._633 | -

Subsystem: Anthocyanin biosynthesis